One subsystem of 85962.8 (emmamglass/PATHGENN), a genome-scale metabolic model of Helicobacter pylori 26695: 17 reactions and 17 genes.
The model file names no subsystems; reactions are grouped by the subsystem or pathway that their identifiers have in BiGG, VMH, KEGG or MetaCyc, so a group may be only a fragment of its pathway.
The model names genes by KEGG entries, such as hpy:HP1050. These are probably homologs, not this organism's own genes.

1. ATP:L-homoserine O-phosphotransferase, EC 2.7.1.39
   L-Homoserine + ATP → O-Phospho-L-homoserine + ADP + H+  (cytosol)
   Genes: hpy:HP1050

2. O-Phospho-L-homoserine phospho-lyase (adding water), EC 4.2.3.1, 4.2.99.2
   H2O + O-Phospho-L-homoserine → L-Threonine + Phosphate  (cytosol)
   Genes: hpy:HP0098

3. Homoserine Dehydrogenase, EC 1.1.1.3
   NAD + L-Homoserine ⇌ NADH + H+ + L-Aspartate4-semialdehyde  (cytosol)
   Genes: hpy:HP0822

4. Aspartate-Semialdehyde Dehydrogenase, EC 1.2.1.11
   4-Phospho-L-aspartate + NADPH + H+ ⇌ L-Aspartate4-semialdehyde + NADP + Phosphate  (cytosol)
   Genes: hpy:HP1189 or kci:CKCE_0405

5. Homoserine Dehydrogenase, EC 1.1.1.3
   NADP + L-Homoserine ⇌ NADPH + H+ + L-Aspartate4-semialdehyde  (cytosol)
   Genes: hpy:HP0822

6. L-O-Phosphoserine phosphohydrolase, EC 3.1.3.3
   phosphoserine + H2O → Phosphate + L-Serine  (cytosol)
   Genes: hpy:HP0652

7. L-Serine Ammonia-Lyase, EC 4.2.1.13, 4.3.1.17, 4.3.1.19
   L-Serine → NH3 + Pyruvate  (cytosol)
   Genes: hpy:HP0132

8. Serine--Pyruvate Aminotransferase, EC 2.6.1.51
   Pyruvate + L-Serine ⇌ L-Alanine + Hydroxypyruvate  (cytosol)
   Genes: pur:AOC03_11545

9. D-Glycerate Dehydrogenase, EC 1.1.1.26, 1.1.1.29, 1.1.1.81
   Glycerate + NAD ⇌ Hydroxypyruvate + NADH + H+  (cytosol)
   Genes: heo:C694_00470

10. Serine--Glyoxylate Aminotransferase, EC 2.6.1.45
   Glyoxalate + L-Serine ⇌ Glycine + Hydroxypyruvate  (cytosol)
   Genes: pur:AOC03_11545

11. 5,10-Methylenetetrahydrofolate:glycine hydroxymethyltransferase, EC 2.1.2.1
   L-Serine + Tetrahydrofolate ⇌ H2O + Glycine + 5-10-Methylenetetrahydrofolate  (cytosol)
   Genes: hpy:HP0183

12. Glycine Transaminase, EC 2.6.1.4, 2.6.1.44
   L-Glutamate + Glyoxalate ⇌ 2-Oxoglutarate + Glycine  (cytosol)
   Genes: pur:AOC03_11545

13. Tryptophan Synthase, EC 4.2.1.20
   L-Serine + Indoleglycerol phosphate ⇌ H2O + L-Tryptophan + Glyceraldehyde3-phosphate  (cytosol)
   Genes: hpy:HP1277 or hpy:HP1278

14. Cdp-Diacylglycerol:L-Serine 3-Phosphatidyltransferase, EC 2.7.8.8
   L-Serine + CDP-diacylglycerol ⇌ CMP + H+ + ps_BS  (cytosol)
   Genes: hpy:HP1071

15. Phosphoglycerate Dehydrogenase, EC 1.1.1.95
   NAD + 3-Phosphoglycerate ⇌ 3-Phosphonooxypyruvate + NADH + H+  (cytosol)
   Genes: hpy:HP0397

16. Creatine amidinohydrolase, EC 3.5.3.3
   Creatine + H2O → Sarcosine + Urea  (cytosol)
   Genes: djj:COP05_06865 or mamo:A6B35_32655

17. Aspartate Kinase, EC 2.7.2.4
   ATP + L-Aspartate ⇌ ADP + 4-Phospho-L-aspartate  (cytosol)
   Genes: hpy:HP1229

Genes: hpy:HP0132, hpy:HP1189, kci:CKCE_0405, hpy:HP1277, hpy:HP1278, hpy:HP1050, hpy:HP0822, hpy:HP0652, hpy:HP0098, hpy:HP0397, djj:COP05_06865, mamo:A6B35_32655, hpy:HP0183, hpy:HP1071, heo:C694_00470, pur:AOC03_11545, hpy:HP1229

Subsystem: Glycine, serine and threonine metabolism